One subsystem of MEintmetabat2297Balanced (celawson87/reverseEcology), a genome-scale metabolic model of an organism or community that the file does not name: 3 reactions and 1 gene.

reaction | equation | compartment | EC | gene rule | PMID
L-Tyrosine:2-oxoglutarate aminotransferase | 2-Oxoglutarate + L-Tyrosine <-> L-Glutamate + p-hydroxyphenylpyruvate | cytoplasm | 2.6.1.1, 2.6.1.1, 2.6.1.9, 2.6.1.5, 2.6.1.57, 2.6.1.9 | kb|g.236106.CDS.473 and unknown gene | -
5-Amino-2-oxopentanoate:2-oxoglutarate aminotransferase | L-histidinol-phosphate + 2-Oxoglutarate <-> L-Glutamate + imidazole acetol-phosphate | cytoplasm | 2.6.1.9 | kb|g.236106.CDS.473 and unknown gene | -
L-Phenylalanine:2-oxoglutarate aminotransferase | L-Phenylalanine + 2-Oxoglutarate <-> L-Glutamate + Phenylpyruvate | cytoplasm | 2.6.1.1, 2.6.1.1, 2.6.1.9, 2.6.1.5, 2.6.1.57, 2.6.1.58, 2.6.1.9 | kb|g.236106.CDS.473 and unknown gene | -

Subsystem: Aminotransferases:Aromatic Pathway and More, A work in progress|Histidine Biosynthesis|Homogentisate pathway of aromatic compound degradation